L-isoleucine biosynthesis III in Eubacterium limosum
Subsystem of Generated by homology with MetaCyc database (JunGeng/Microbiota-D3), a genome-scale metabolic model of Eubacterium limosum. It holds 3 reactions and 4 genes.

1. (S)-2-aceto-2-hydroxybutanoate synthase;acetohydroxybutanoate synthase;pyruvate:2-oxobutanoate acetaldehydetransferase (decarboxylating), EC 2.2.1.6
   2-oxobutanoate + H+ + pyruvate -> (S)-2-aceto-2-hydroxybutanoate + CO2  (system)
   Genes: ilvN [WP_013381582.1] or ilvB [WP_038351267.1] or ilvB [WP_038351715.1] or ilvB [WP_038353096.1]

2. (R)-2,3-dihydroxy-3-methylpentanoate isomeroreductase;(R)-2,3-dihydroxy-3-methylpentanoate:NADP+ oxidoreductase (isomerizing), EC 1.1.1.86
   (S)-2-aceto-2-hydroxybutanoate + NADPH + H+ -> (R)-2,3-dihydroxy-3-methylpentanoate + NADP+  (system)
   Genes: ilvC [WP_038351264.1]

3. 2,3-dihydroxy-3-methylvalerate hydro-lyase;(R)-2,3-dihydroxy-3-methylpentanoate dehydratase;dihydroxy-acid dehydratase, EC 4.2.1.9
   (R)-2,3-dihydroxy-3-methylpentanoate -> (S)-3-methyl-2-oxopentanoate + H2O  (system)
   Genes: ilvD [WP_038351266.1]

Genes: ilvD, ilvN, ilvB, ilvC